AGORA 1.03 Streptococcus pneumoniae G54: Urea cycle
Organism: Streptococcus pneumoniae G54
4 reactions and 3 genes.

1. L-Glutamate 5-Semialdehyde Dehydratase (Spontaneous)
   L-Glutamate 5-semialdehyde → 1-Pyrroline-5-carboxylate + H2O + H+  (cytosol)
   Genes: unknown gene

2. ornithine carbamoyltransferase, EC 2.1.3.3
   Carbamoyl phosphate + Ornithine ⇌ L-citrulline + H+ + phosphate  (cytosol)
   Genes: g.1878.peg.1295

3. Ornithine Decarboxylase, EC 4.1.1.17
   H+ + Ornithine → CO2 + Putrescine  (cytosol)
   Genes: g.1878.peg.1154

4. Spermidine Synthase, EC 2.5.1.16
   S-Adenosylmethioninamine + Putrescine → 5-Methylthioadenosine + H+ + Spermidine  (cytosol)
   Genes: g.1878.peg.2159